iNovo_base_2022 (GLBRC/iNovo): Transport
Organism: an organism or community that the file does not name
72 reactions and 17 genes.
The model file names no subsystems; reactions are grouped by the subsystem or pathway that their identifiers have in BiGG, VMH, KEGG or MetaCyc, so a group may be only a fragment of its pathway.

reaction | equation | compartment | EC | gene rule | PMID
HPV to VAL | B-hydroxypropiovanillone [cytosol] → 2 Hydrogen [periplasm] + vanilloyl acetaldehyde [cytosol] | several | - | unknown gene | -
Cytochrome c oxidase B/A | cytochrome c, reduced [cytosol] + 4 H+ [cytosol] + 0.5 Oxygen [cytosol] ⇌ cytochrome c, oxidized [cytosol] + 4 Hydrogen [periplasm] + water [cytosol] | several | - | not_added | -
Cytochrome c reductase E/B/A | 2 cytochrome c, oxidized [cytosol] + 4 H+ [cytosol] + Ubiquinone-8, reduced [cytosol] ⇌ 2 cytochrome c, reduced [cytosol] + 2 Hydrogen [periplasm] + Ubiquinone-8 [cytosol] | several | - | not_added | -
Cytochrome c oxidase, cbb3-type | 2 H+ [cytosol] + Ubiquinone-8, reduced [cytosol] + cytochrome C, cbb3-type, oxidized [cytosol] ⇌ 2 Hydrogen [periplasm] + Ubiquinone-8 [cytosol] + cytochrome C, cbb3-type, reduceed [cytosol] | several | - | not_added | -
Cytochrome bd reductase | 2 H+ [cytosol] + Ubiquinone-8, reduced [cytosol] + cytochrome bd, oxidized [cytosol] ⇌ 2 Hydrogen [periplasm] + Ubiquinone-8 [cytosol] + cytochrome bd, reduced [cytosol] | several | - | not_added | -
Cytochrome bd oxidase | 2 H+ [cytosol] + 0.5 Oxygen [cytosol] + cytochrome bd, reduced [cytosol] ⇌ 2 Hydrogen [periplasm] + water [cytosol] + cytochrome bd, oxidized [cytosol] | several | - | not_added | -
F-type ATPase | ADP [cytosol] + Orthophosphate [cytosol] + 3 Hydrogen [periplasm] → ATP [cytosol] + 3 H+ [cytosol] + water [cytosol] | several | - | not_added | -
hydrogen:ferredoxin oxidoreductase | 2 reduced ferredoxin [periplasm] + 2 Hydrogen [periplasm] ⇌ dihydrogen [extracellular space] + 2 oxidized ferredoxin [periplasm] | several | - | not_added | -
ferredoxin transport1 | oxidized ferredoxin [periplasm] + ATP [cytosol] + water [cytosol] ⇌ Orthophosphate [cytosol] + ADP [cytosol] + oxidized ferredoxin [cytosol] | several | - | not_added | -
ferredoxin transport2 | oxidized ferredoxin [extracellular space] ⇌ oxidized ferredoxin [periplasm] | several | - | not_added | -
PCA transport | protocatechuic acid [extracellular space] + Hydrogen [periplasm] → H+ [cytosol] + protocatechuic acid [periplasm] | several | - | not_added | -
PCA transport | protocatechuic acid [periplasm] + ATP [cytosol] + water [cytosol] → Orthophosphate [cytosol] + ADP [cytosol] + protocatechuic acid [cytosol] | several | - | not_added | -
iron transport1 | Fe2+ [extracellular space] + Hydrogen [periplasm] ⇌ Fe2+ [periplasm] + Hydrogen [extracellular space] | several | - | not_added | -
iron transport2 | Fe2+ [periplasm] + ATP [cytosol] + water [cytosol] ⇌ Orthophosphate [cytosol] + ADP [cytosol] + Fe2+ [cytosol] | several | - | not_added | -
phosphate transport1 | Orthophosphate [extracellular space] + Hydrogen [extracellular space] ⇌ Hydrogen [periplasm] + Orthophosphate [cytosol] | several | - | not_added | -
hydrogen transport | Hydrogen [extracellular space] ⇌ Hydrogen [periplasm] | several | - | not_added | -
p-HBA transport | p-Hydroxybenzoic acid [extracellular space] + Hydrogen [periplasm] → H+ [cytosol] + p-Hydroxybenzoic acid [periplasm] | several | - | not_added | -
p-HBA transport | p-Hydroxybenzoic acid [periplasm] + ATP [cytosol] + water [cytosol] → Orthophosphate [cytosol] + ADP [cytosol] + p-Hydroxybenzoic acid [cytosol] | several | - | not_added | -
vanillic acid transport | vanillic acid [extracellular space] + Hydrogen [periplasm] → H+ [cytosol] + vanillic acid [periplasm] | several | - | not_added | -
vanillic acid transport | vanillic acid [periplasm] + ATP [cytosol] + water [cytosol] → Orthophosphate [cytosol] + ADP [cytosol] + vanillic acid [cytosol] | several | - | not_added | -
vanillin transport | Vanillin [extracellular space] + Hydrogen [periplasm] → H+ [cytosol] + Vanillin [periplasm] | several | - | not_added | -
vanillin transport | Vanillin [periplasm] + ATP [cytosol] + water [cytosol] → Orthophosphate [cytosol] + ADP [cytosol] + Vanillin [cytosol] | several | - | not_added | -
ferulate transport | ferulic acid [extracellular space] + Hydrogen [periplasm] → H+ [cytosol] + ferulic acid [periplasm] | several | - | not_added | -
ferulate transport | ferulic acid [periplasm] + ATP [cytosol] + water [cytosol] → Orthophosphate [cytosol] + ADP [cytosol] + ferulic acid [cytosol] | several | - | not_added | -
SA transport | syringic acid [extracellular space] + Hydrogen [periplasm] → H+ [cytosol] + syringic acid [periplasm] | several | - | not_added | -
SA transport | syringic acid [periplasm] + ATP [cytosol] + water [cytosol] → Orthophosphate [cytosol] + ADP [cytosol] + syringic acid [cytosol] | several | - | not_added | -
SR-GGE transport | exSR-GGE [extracellular space] + Hydrogen [periplasm] → H+ [cytosol] + SR-GGE [periplasm] | several | - | not_added | -
SR-GGE transport | SR-GGE [periplasm] + ATP [cytosol] + water [cytosol] → Orthophosphate [cytosol] + ADP [cytosol] + SR-GGE [cytosol] | several | - | not_added | -
SR-GGE transport | exRS-GGE [extracellular space] + Hydrogen [periplasm] → H+ [cytosol] + RS-GGE [periplasm] | several | - | not_added | -
SR-GGE transport | RS-GGE [periplasm] + ATP [cytosol] + water [cytosol] → Orthophosphate [cytosol] + ADP [cytosol] + RS-GGE [cytosol] | several | - | not_added | -
SR-GGE transport | exRR-GGE [extracellular space] + Hydrogen [periplasm] → H+ [cytosol] + RR-GGE [periplasm] | several | - | not_added | -
SR-GGE transport | RR-GGE [periplasm] + ATP [cytosol] + water [cytosol] → Orthophosphate [cytosol] + ADP [cytosol] + RR-GGE [cytosol] | several | - | not_added | -
SR-GGE transport | exSS-GGE [extracellular space] + Hydrogen [periplasm] → H+ [cytosol] + SS-GGE [periplasm] | several | - | not_added | -
SR-GGE transport | SS-GGE [periplasm] + ATP [cytosol] + water [cytosol] → Orthophosphate [cytosol] + ADP [cytosol] + SS-GGE [cytosol] | several | - | not_added | -
PDC export | 2-pyrone-4,6-dicarboxylic acid [periplasm] + Hydrogen [periplasm] → H+ [cytosol] + 2-pyrone-4,6-dicarboxylic acid [extracellular space] | several | - | not_added | -
acetate transport | acetate [extracellular space] + Hydrogen [periplasm] ⇌ H+ [cytosol] + acetate [periplasm] | several | - | not_added | -
acetate transport | acetate [periplasm] + ATP [cytosol] + water [cytosol] ⇌ Orthophosphate [cytosol] + ADP [cytosol] + acetate [cytosol] | several | - | not_added | -
xylose transport | D-Xylose [extracellular space] + Hydrogen [extracellular space] ⇌ Hydrogen [periplasm] + D-Xylose [cytosol] | several | - | not_added | -
fructose transport | D-fructose [extracellular space] + Hydrogen [extracellular space] ⇌ Hydrogen [periplasm] + D-fructose [periplasm] | several | - | not_added | -
pyruvate transport | Pyruvate [extracellular space] + Hydrogen [extracellular space] ⇌ Hydrogen [periplasm] + Pyruvate [cytosol] | several | - | not_added | -
syringaldehyde transport | Syringaldehyde [extracellular space] + Hydrogen [periplasm] → H+ [cytosol] + Syringaldehyde [periplasm] | several | - | not_added | -
syringaldehyde transport | Syringaldehyde [periplasm] + ATP [cytosol] + water [cytosol] → Orthophosphate [cytosol] + ADP [cytosol] + Syringaldehyde [cytosol] | several | - | not_added | -
S-diketone transport | S-diketone [extracellular space] + Hydrogen [periplasm] → H+ [cytosol] + S-diketone [periplasm] | several | - | not_added | -
S-diketone transport | S-diketone [periplasm] + ATP [cytosol] + water [cytosol] → Orthophosphate [cytosol] + ADP [cytosol] + S-diketone [cytosol] | several | - | not_added | -
G-diketone transport | G-diketone [extracellular space] + Hydrogen [periplasm] → H+ [cytosol] + G-diketone [periplasm] | several | - | not_added | -
G-diketone transport | G-diketone [periplasm] + ATP [cytosol] + water [cytosol] → Orthophosphate [cytosol] + ADP [cytosol] + G-diketone [cytosol] | several | - | not_added | -
4-hydroxybenzaldehyde transport | 4-hydroxybenzaldehyde [extracellular space] + Hydrogen [periplasm] → H+ [cytosol] + 4-hydroxybenzaldehyde [periplasm] | several | - | not_added | -
4-hydroxybenzaldehyde transport | 4-hydroxybenzaldehyde [periplasm] + ATP [cytosol] + water [cytosol] → Orthophosphate [cytosol] + ADP [cytosol] + 4-hydroxybenzaldehyde [cytosol] | several | - | not_added | -
benzoic acid transport | benzoic acid [extracellular space] + Hydrogen [periplasm] → H+ [cytosol] + benzoic acid [periplasm] | several | - | not_added | -
benzoic acid transport | benzoic acid [periplasm] + ATP [cytosol] + water [cytosol] → Orthophosphate [cytosol] + ADP [cytosol] + benzoic acid [cytosol] | several | - | not_added | -
4-hydroxybenzoic acid transport | 4-Hydroxybenzoic acid [extracellular space] + Hydrogen [periplasm] → H+ [cytosol] + 4-Hydroxybenzoic acid [periplasm] | several | - | not_added | -
4-hydroxybenzoic acid transport | 4-Hydroxybenzoic acid [periplasm] + ATP [cytosol] + water [cytosol] → Orthophosphate [cytosol] + ADP [cytosol] + 4-Hydroxybenzoic acid [cytosol] | several | - | not_added | -
maltose transport | maltose [extracellular space] + Hydrogen [extracellular space] → Hydrogen [periplasm] + maltose [periplasm] | several | - | not_added | -
cellobiose transport | cellobiose [extracellular space] + Hydrogen [extracellular space] → Hydrogen [periplasm] + cellobiose [periplasm] | several | - | not_added | -
lactose transport | lactose [extracellular space] + Hydrogen [extracellular space] → Hydrogen [periplasm] + lactose [periplasm] | several | - | not_added | -
VAL to VAA | vanilloyl acetaldehyde [cytosol] + water [periplasm] → vanilloyl acetic acid [cytosol] + 2 Hydrogen [periplasm] | several | - | unknown gene | -
NADH dehydrogenase B/A (ubiquinone) | 5 H+ [cytosol] + NADH [cytosol] + Ubiquinone-8 [cytosol] → 4 Hydrogen [periplasm] + NAD+ [cytosol] + Ubiquinone-8, reduced [cytosol] | several | - | not_added | -
NADH:ubiquinone oxidoreductase | NADH [cytosol] + Ubiquinone-8 [cytosol] + 5 H+ [cytosol] → NAD+ [cytosol] + 4 Hydrogen [periplasm] + Ubiquinone-8, reduced [cytosol] | several | - | (SARO_RS11515 and SARO_RS11520 and SARO_RS11525 and SARO_RS11530 and SARO_RS11535 and SARO_RS11540 and SARO_RS11545 and SARO_RS11550 and SARO_RS11555 and SARO_RS11560 and SARO_RS11580 and SARO_RS11585 and SARO_RS11590 and SARO_RS11595 and SARO_RS20260) or SARO_RS15645 | -
water diffusion1 | water [extracellular space] ⇌ water [periplasm] | several | - | not_added | -
water diffusion2 | water [periplasm] ⇌ water [cytosol] | several | - | not_added | -
oxygen diffusion1 | Oxygen [extracellular space] ⇌ Oxygen [periplasm] | several | - | not_added | -
oxygen diffusion2 | Oxygen [periplasm] ⇌ Oxygen [cytosol] | several | - | not_added | -
ammonia transport1 | Ammonia [extracellular space] ⇌ Ammonia [periplasm] | several | - | not_added | -
ammonia transport2 | Ammonia [periplasm] ⇌ Ammonia [cytosol] | several | - | not_added | -
phosphate transport2 | Orthophosphate [periplasm] + ATP [cytosol] + water [cytosol] ⇌ ADP [cytosol] + 2 Orthophosphate [cytosol] | several | - | not_added | -
sulfate transport1 | Sulfate [extracellular space] ⇌ Sulfate [cytosol] | several | - | not_added | -
sulfate transport2 | Sulfate [periplasm] + ATP [cytosol] + water [cytosol] ⇌ ADP [cytosol] + Sulfate [cytosol] + Orthophosphate [cytosol] | several | - | not_added | -
Carbon dioxide diffusion1 | Carbon dioxide [cytosol] ⇌ Carbon dioxide [periplasm] | several | - | not_added | -
Carbon dioxide diffusion2 | Carbon dioxide [periplasm] → Carbon dioxide [extracellular space] | several | - | not_added | -
glucose transport1 | D-glucose [extracellular space] ⇌ D-glucose [periplasm] | several | - | not_added | -
methanol transport | methanol [periplasm] ⇌ Methanol [cytosol] | several | - | none (spontaneous) | -
PDC export | 2-pyrone-4,6-dicarboxylic acid [cytosol] + ATP [cytosol] + water [cytosol] → Orthophosphate [cytosol] + ADP [cytosol] + 2-pyrone-4,6-dicarboxylic acid [periplasm] | several | - | not_added | -

Genes: not_added, SARO_RS11515, SARO_RS11520, SARO_RS11525, SARO_RS11530, SARO_RS11535, SARO_RS11540, SARO_RS11545, SARO_RS11550, SARO_RS11555, SARO_RS11560, SARO_RS11580, SARO_RS11585, SARO_RS11590, SARO_RS11595, SARO_RS20260, SARO_RS15645